Leptospira_interrogans_serovar_Copenhageni_str._Fiocruz_L1-130_SEED_model (yw595/SEED): TCA Cycle
Organism: Leptospira interrogans serovar Copenhageni
14 reactions and 16 genes.

- NAD + L-Malate <=> NADH + Oxaloacetate + H+ in the cytosol. (S)-malate:NAD+ oxidoreductase (EC 1.1.1.299, 1.1.1.37), encoded by peg.1733.
- H2O + Acetyl-CoA + Oxaloacetate => CoA + H+ + Citrate in the cytosol. Citrate oxaloacetate-lyase ((pro-3S)-CH2COO- -> acetyl-CoA) (EC 2.3.3.3), encoded by (peg.2745) or (peg.2839).
- Citrate <=> Isocitrate in the cytosol. citrate hydro-lyase (EC 4.2.1.3), encoded by peg.3633.
- NADP + Isocitrate <=> NADPH + H+ + Oxalosuccinate in the cytosol. Isocitrate:NADP+ oxidoreductase (decarboxylating) (EC 1.1.1.42), encoded by (peg.3151) or (peg.3233).
- H+ + Oxalosuccinate => CO2 + 2-Oxoglutarate in the cytosol. Oxalosuccinate:NADP+ oxidoreductase (decarboxylating) (EC 1.1.1.42), encoded by (peg.3151) or (peg.3233).
- 2-Oxoglutarate + TPP + H+ => CO2 + 3-Carboxy-1-hydroxypropyl-ThPP in the cytosol. 2-Oxoglutarate:Thiamin diphosphate 2-oxidoreductase(decarboxylating (EC 1.2.4.2), encoded by peg.2402.
- Lipoamide + 3-Carboxy-1-hydroxypropyl-ThPP <=> TPP + S-Succinyldihydrolipoamide in the cytosol. 3-Carboxy-1-hydroxypropyl-ThPP:lipoamde (EC 1.2.4.2), encoded by peg.2402.
- Succinyl-CoA + Dihydrolipoamide <=> CoA + S-Succinyldihydrolipoamide in the cytosol. succinyl-CoA:enzyme N6-(dihydrolipoyl)lysine S-succinyltransferase (EC 2.3.1.61), encoded by peg.2404.
- Isocitrate <=> H2O + cis-Aconitate in the cytosol. isocitrate hydro-lyase (EC 4.2.1.3), encoded by peg.3633.
- Citrate <=> H2O + cis-Aconitate in the cytosol. citrate hydro-lyase (EC 4.2.1.3), encoded by peg.3633.
- L-Malate <=> H2O + Fumarate in the cytosol. (S)-Malate hydro-lyase (EC 4.2.1.2), encoded by peg.154.
- FAD + Succinate <=> Fumarate + FADH2 in the cytosol. Succinate:(acceptor) oxidoreductase (EC 1.3.99.1), encoded by peg.1941 and peg.1942.
- ATP + CoA + Succinate <=> ADP + Phosphate + Succinyl-CoA in the cytosol. Succinate:CoA ligase (ADP-forming) (EC 6.2.1.5), encoded by peg.2497 and peg.2498.
- NAD + Dihydrolipoamide <=> NADH + H+ + Lipoamide in the cytosol. Dihydrolipoamide:NAD+ oxidoreductase (EC 1.8.1.4), encoded by (peg.1129) or (peg.1754) or (peg.2403).

Genes: peg.3151, peg.3233, peg.3633, peg.1733, peg.154, peg.2745, peg.2839, peg.2497, peg.2498, peg.1129, peg.1754, peg.2403, peg.1941, peg.1942, peg.2404, peg.2402